Path2Models BMID000000141141: Folate biosynthesis
Organism: Agrobacterium radiobacter (strain K84 / ATCC BAA-868)
26 reactions and 27 genes.
The model assigns no subsystems; reactions are grouped by the KEGG pathway of their KEGG reaction, so a group may be only a fragment of its pathway. Arrows are two-way because the pipeline did not curate directions.

1. dihydrofolate:NAD+ oxidoreductase, EC 1.5.1.3
   H(+) + NADH(2-) + folate <=> dihydrofolate(2-) + NAD(+)  (intracellular)
   Genes: Arad_2910

2. 5,6,7,8-tetrahydrofolate:NAD+ oxidoreductase, EC 1.5.1.3
   H(+) + NADH(2-) + dihydrofolate(2-) <=> (6S)-5,6,7,8-tetrahydrofolate + NAD(+)  (intracellular)
   Genes: Arad_2910

3. 5,6,7,8-tetrahydrofolate:NAD+ oxidoreductase, EC 1.5.1.3
   2 H(+) + 2 NADH(2-) + folate <=> (6S)-5,6,7,8-tetrahydrofolate + 2 NAD(+)  (intracellular)
   Genes: Arad_2910

4. 5,6,7,8-tetrahydrofolate:NADP+ oxidoreductase, EC 1.5.1.3
   H(+) + dihydrofolate(2-) + NADPH <=> NADP(+) + (6S)-5,6,7,8-tetrahydrofolate  (intracellular)
   Genes: Arad_2910 or MetaCyc_GHU8_2251_MONOMER

5. dihydrofolate:NADP+ oxidoreductase, EC 1.5.1.3
   H(+) + NADPH + folate <=> dihydrofolate(2-) + NADP(+)  (intracellular)
   Genes: Arad_2910

6. 7,8-dihydropteroate:L-glutamate ligase (ADP-forming), EC 6.3.2.12, 6.3.2.17
   H(+) + dihydrofolate(2-) + ADP + phosphate <=> ATP + L-glutamate + 7,8-dihydropteroate  (intracellular)
   Genes: Arad_0031 or Arad_2739

7. 2-amino-4-hydroxy-6-hydroxymethyl-7,8-dihydropteridine-diphosphate:4-aminobenzoate 2-amino-4-hydroxydihydropteridine-6-methenyltransferase, EC 2.5.1.15
   2-Amino-4-hydroxy-6-hydroxymethyl-7,8-dihydropteridine diphosphate + 4-aminobenzoate <=> diphosphate(3-) + 7,8-dihydropteroate  (intracellular)
   Genes: Arad_2637 or MetaCyc_GHU8_2044_MONOMER

8. 2-amino-4-hydroxy-6-hydroxymethyl-7,8-dihydropteridine:4-aminobenzoate 2-amino-4-hydroxydihydropteridine-6-methenyltransferase, EC 2.5.1.15
   H2O + 7,8-dihydropteroate <=> 4-aminobenzoate + 2-amino-6-(hydroxymethyl)-7,8-dihydropteridin-4-ol  (intracellular)
   Genes: Arad_2637

9. ATP:2-amino-4-hydroxy-6-hydroxymethyl-7,8-dihydropteridine 6'-pyrophosphotransferase, EC 2.7.6.3
   H(+) + 2-Amino-4-hydroxy-6-hydroxymethyl-7,8-dihydropteridine diphosphate + AMP <=> ATP + 2-amino-6-(hydroxymethyl)-7,8-dihydropteridin-4-ol  (intracellular)
   Genes: Arad_2634 or MetaCyc_GHU8_2042_MONOMER

10. 2-amino-4-hydroxy-6-(D-erythro-1,2,3-trihydroxypropyl)-7,8-dihydropteridine glycolaldehyde-lyase, EC 4.1.2.25
   7,8-dihydroneopterin <=> glycolaldehyde + 2-amino-6-(hydroxymethyl)-7,8-dihydropteridin-4-ol  (intracellular)
   Genes: Arad_2636 or MetaCyc_GHU8_2043_MONOMER

11. 4-amino-4-deoxychorismate pyruvate-lyase, EC 4.1.3.38
   H(+) + pyruvate + 4-aminobenzoate <=> 4-amino-4-deoxychorismate(1-)  (intracellular)
   Genes: Arad_3809

12. chorismate:L-glutamine aminotransferase, EC 2.6.1.85
   chorismate(2-) + L-glutamine zwitterion <=> 4-amino-4-deoxychorismate(1-) + L-glutamate  (intracellular)
   Genes: Arad_3808 or MetaCyc_GHU8_5315_MONOMER or MetaCyc_GHU8_339_MONOMER or MetaCyc_GHU8_453_MONOMER or MetaCyc_GHU8_2954_MONOMER or MetaCyc_GHU8_3023_MONOMER or MetaCyc_GHU8_3384_MONOMER

13. Tetrahydrofolyl-[Glu](n):L-glutamate gamma-ligase (ADP-forming), EC 6.3.2.17
   Tetrahydrofolyl-[Glu](n) + ATP + L-glutamate <=> Tetrahydrofolyl-[Glu](n) + ADP + phosphate  (intracellular)
   Genes: Arad_0031 or Arad_2739

14. Tetrahydrofolate:L-glutamate gamma-ligase (ADP-forming), EC 6.3.2.17
   ATP + (6S)-5,6,7,8-tetrahydrofolate + L-glutamate <=> a tetrahydrofolate-glutamate + ADP + phosphate  (intracellular)
   Genes: Arad_0031 or Arad_2739

15. GTP 8,9-lyase (cyclic pyranopterin monophosphate-forming), EC 4.1.99.18
   H2O + GTP <=> diphosphate(3-) + cyclic pyranopterin monophosphate hydrate  (intracellular)
   Genes: Arad_2440 or Arad_2701

16. R09395
   cyclic pyranopterin monophosphate hydrate + 2 a sulfur acceptor <=> Molybdopterin  (intracellular)
   Genes: Arad_1709 or Arad_1710

17. R04638, EC 3.6.1.-, 3.6.1.n4
   H2O + 7,8-dihydroneopterin 3'-triphosphate(4-) <=> H(+) + diphosphate(3-) + 7,8-dihydroneopterin 3'-phosphate(2-)  (intracellular)

18. R04621, EC 3.6.1.-
   phosphate + 7,8-dihydroneopterin <=> 7,8-dihydroneopterin 3'-phosphate(2-) + H2O  (intracellular)

19. 5,6,7,8-tetrahydrofolate:NADP+ oxidoreductase, EC 1.5.1.3
   2 H(+) + 2 NADPH + folate <=> 2 NADP(+) + (6S)-5,6,7,8-tetrahydrofolate  (intracellular)
   Genes: Arad_2910

20. 7-aminomethyl-7-carbaguanine:NADP+ oxidoreductase, EC 1.7.1.13
   3 H(+) + 7-cyano-7-deazaguanine + 2 NADPH <=> 7-ammoniomethyl-7-deazaguanine + 2 NADP(+)  (intracellular)
   Genes: Arad_3250 or MetaCyc_GHU8_2521_MONOMER

21. 2-Amino-4-hydroxy-6-(erythro-1,2,3-trihydroxypropyl) dihydropteridine triphosphate hydrolase, EC 3.5.4.16
   H(+) + H2O + 7,8-dihydroneopterin 3'-triphosphate(4-) <=> 2,5-Diamino-6-(5'-triphosphoryl-3',4'-trihydroxy-2'-oxopentyl)- amino-4-oxopyrimidine  (intracellular)
   Genes: Arad_2476

22. 2,5-Diaminopyrimidine nucleoside triphosphate mutase, EC 3.5.4.16
   H(+) + triaminopyrimidine triphosphate <=> 2,5-Diamino-6-(5'-triphosphoryl-3',4'-trihydroxy-2'-oxopentyl)- amino-4-oxopyrimidine  (intracellular)
   Genes: Arad_2476

23. GTP 8,9-hydrolase, EC 3.5.4.16
   H(+) + H2O + GTP <=> Formamidopyrimidine nucleoside triphosphate  (intracellular)
   Genes: Arad_2476

24. formamidopyrimidine nucleoside triphosphate amidohydrolase, EC 3.5.4.16
   H2O + Formamidopyrimidine nucleoside triphosphate <=> 2 H(+) + formate + triaminopyrimidine triphosphate  (intracellular)
   Genes: Arad_2476

25. 6-carboxy-5,6,7,8-tetrahydropterin ammonia-lyase, EC 4.3.99.3
   H(+) + 6-carboxy-5,6,7,8-tetrahydropterin <=> NH4(+) + 7-carboxy-7-deazaguanine  (intracellular)
   Genes: Arad_9732

26. 7-carboxy-7-carbaguanine:ammonia ligase (ADP-forming), EC 6.3.4.20
   H(+) + H2O + 7-cyano-7-deazaguanine + ADP + phosphate <=> NH4(+) + ATP + 7-carboxy-7-deazaguanine  (intracellular)
   Genes: Arad_9733

Genes: Arad_2910, MetaCyc_GHU8_2251_MONOMER, Arad_3808, MetaCyc_GHU8_5315_MONOMER, MetaCyc_GHU8_339_MONOMER, MetaCyc_GHU8_453_MONOMER, MetaCyc_GHU8_2954_MONOMER, MetaCyc_GHU8_3023_MONOMER, MetaCyc_GHU8_3384_MONOMER, Arad_3809, Arad_0031, Arad_2739, Arad_2637, MetaCyc_GHU8_2044_MONOMER, Arad_2634, MetaCyc_GHU8_2042_MONOMER, Arad_2636, MetaCyc_GHU8_2043_MONOMER, Arad_2476, Arad_2440, Arad_2701, Arad_1709, Arad_1710, Arad_9732, Arad_9733, Arad_3250, MetaCyc_GHU8_2521_MONOMER